AGORA2 Sarcina nov ERR1022372: Fatty acid synthesis
Organism: Sarcina nov ERR1022372
78 reactions and 9 genes.

reaction | equation | compartment | EC | gene rule | PMID
3OAS100: 3-oxoacyl-[acyl-carrier-protein] synthase (n-C10:0) | H+ + Malonyl-[acyl-carrier protein] + Octanoyl-ACP (n-C8:0ACP) => 3-Oxodecanoyl-[acyl-carrier protein] + acyl carrier protein + CO2 | cytosol | 2.3.1.41 | ERR1022372.contigs.RAST.CDS.2751 and ERR1022372.contigs.RAST.CDS.2756 | -
3OAR100: 3-oxoacyl-[acyl-carrier-protein] reductase (n-C10:0) | 3-Oxodecanoyl-[acyl-carrier protein] + H+ + NADPH <=> (R)-3-Hydroxydecanoyl-[acyl-carrier protein] + NADP+ | cytosol | 1.1.1.100 | ERR1022372.contigs.RAST.CDS.2755 or ERR1022372.contigs.RAST.CDS.441 or ERR1022372.contigs.RAST.CDS.2921 or ERR1022372.contigs.RAST.CDS.2915 or ERR1022372.contigs.RAST.CDS.171 or ERR1022372.contigs.RAST.CDS.1336 | -
3OAS10M11: 10-methyl-undecanoyl-ACPmalonyl-[acyl-carrier-protein] C-acyltransferase (decarboxylating) | 10-methyl-undecanoyl-ACP + H+ + Malonyl-[acyl-carrier protein] => 12-methyl-3-oxo-tridecanoyl-ACP + acyl carrier protein + CO2 | cytosol | 2.3.1.41 | ERR1022372.contigs.RAST.CDS.2756 and ERR1022372.contigs.RAST.CDS.2751 | -
3OAR12M13: 12-methyl-3-oxo-tridecanoyl-ACPNADP+ oxidoreductase | 12-methyl-3-oxo-tridecanoyl-ACP + H+ + NADPH <=> 12-methyl-3-hydroxy-tridecanoyl-ACP + NADP+ | cytosol | 1.1.1.100 | ERR1022372.contigs.RAST.CDS.2915 or ERR1022372.contigs.RAST.CDS.1336 or ERR1022372.contigs.RAST.CDS.171 or ERR1022372.contigs.RAST.CDS.2921 or ERR1022372.contigs.RAST.CDS.2755 or ERR1022372.contigs.RAST.CDS.441 | -
3OAS120: 3-oxoacyl-[acyl-carrier-protein] synthase (n-C12:0) | Decanoyl-ACP (n-C10:0ACP) + H+ + Malonyl-[acyl-carrier protein] => 3-Oxododecanoyl-[acyl-carrier protein] + acyl carrier protein + CO2 | cytosol | 2.3.1.41 | ERR1022372.contigs.RAST.CDS.2751 and ERR1022372.contigs.RAST.CDS.2756 | -
3OAR120: 3-oxoacyl-[acyl-carrier-protein] reductase (n-C12:0) | 3-Oxododecanoyl-[acyl-carrier protein] + H+ + NADPH <=> (R)-3-Hydroxydodecanoyl-[acyl-carrier protein] + NADP+ | cytosol | 1.1.1.100 | ERR1022372.contigs.RAST.CDS.2915 or ERR1022372.contigs.RAST.CDS.171 or ERR1022372.contigs.RAST.CDS.1336 or ERR1022372.contigs.RAST.CDS.2921 or ERR1022372.contigs.RAST.CDS.2755 or ERR1022372.contigs.RAST.CDS.441 | -
3OAS12M13: 12-methyl-tridecanoyl-ACPmalonyl-[acyl-carrier-protein] C-acyltransferase (decarboxylating) | 12-methyl-tridecanoyl-ACP + H+ + Malonyl-[acyl-carrier protein] => 14-methyl-3-oxo-pentadecanoyl-ACP + acyl carrier protein + CO2 | cytosol | 2.3.1.41 | ERR1022372.contigs.RAST.CDS.2751 and ERR1022372.contigs.RAST.CDS.2756 | -
3OAR14M15: 14-methyl-3-oxo-pentadecanoyl-ACPNADP+ oxidoreductase | 14-methyl-3-oxo-pentadecanoyl-ACP + H+ + NADPH <=> 14-methyl-3-hydroxy-pentadecanoyl-ACP + NADP+ | cytosol | 1.1.1.100 | ERR1022372.contigs.RAST.CDS.441 or ERR1022372.contigs.RAST.CDS.2755 or ERR1022372.contigs.RAST.CDS.2921 or ERR1022372.contigs.RAST.CDS.1336 or ERR1022372.contigs.RAST.CDS.171 or ERR1022372.contigs.RAST.CDS.2915 | -
3OAS140: 3-oxoacyl-[acyl-carrier-protein] synthase (n-C14:0) | Dodecanoyl-ACP (n-C12:0ACP) + H+ + Malonyl-[acyl-carrier protein] => 3-Oxotetradecanoyl-[acyl-carrier protein] + acyl carrier protein + CO2 | cytosol | 2.3.1.41 | ERR1022372.contigs.RAST.CDS.2756 and ERR1022372.contigs.RAST.CDS.2751 | -
3OAR140: 3-oxoacyl-[acyl-carrier-protein] reductase (n-C14:0) | 3-Oxotetradecanoyl-[acyl-carrier protein] + H+ + NADPH <=> (R)-3-Hydroxytetradecanoyl-[acyl-carrier protein] + NADP+ | cytosol | 1.1.1.100 | ERR1022372.contigs.RAST.CDS.441 or ERR1022372.contigs.RAST.CDS.2755 or ERR1022372.contigs.RAST.CDS.2921 or ERR1022372.contigs.RAST.CDS.171 or ERR1022372.contigs.RAST.CDS.1336 or ERR1022372.contigs.RAST.CDS.2915 | -
3OAS160: 3-oxoacyl-[acyl-carrier-protein] synthase (n-C16:0) | H+ + Malonyl-[acyl-carrier protein] + Myristoyl-ACP (n-C14:0ACP) => 3-Oxohexadecanoyl-[acyl-carrier protein] + acyl carrier protein + CO2 | cytosol | 2.3.1.41 | ERR1022372.contigs.RAST.CDS.2756 and ERR1022372.contigs.RAST.CDS.2751 | -
3OAR160: 3-oxoacyl-[acyl-carrier-protein] reductase (n-C16:0) | 3-Oxohexadecanoyl-[acyl-carrier protein] + H+ + NADPH <=> R-3-hydroxypalmitoyl-[acyl-carrier protein] + NADP+ | cytosol | 1.1.1.100 | ERR1022372.contigs.RAST.CDS.1336 or ERR1022372.contigs.RAST.CDS.171 or ERR1022372.contigs.RAST.CDS.2915 or ERR1022372.contigs.RAST.CDS.2921 or ERR1022372.contigs.RAST.CDS.441 or ERR1022372.contigs.RAST.CDS.2755 | -
3OAS180: 3-oxoacyl-[acyl-carrier-protein] synthase (n-C18:0) | H+ + Malonyl-[acyl-carrier protein] + Palmitoyl-ACP (n-C16:0ACP) => 3-Oxooctadecanoyl-[acyl-carrier protein] + acyl carrier protein + CO2 | cytosol | 2.3.1.41 | ERR1022372.contigs.RAST.CDS.2756 and ERR1022372.contigs.RAST.CDS.2751 | -
3OAR180: 3-oxoacyl-[acyl-carrier-protein] reductase (n-C18:0) | 3-Oxooctadecanoyl-[acyl-carrier protein] + H+ + NADPH <=> (R)-3-Hydroxyoctadecanoyl-[acyl-carrier protein] + NADP+ | cytosol | 1.1.1.100 | ERR1022372.contigs.RAST.CDS.171 or ERR1022372.contigs.RAST.CDS.1336 or ERR1022372.contigs.RAST.CDS.2915 or ERR1022372.contigs.RAST.CDS.441 or ERR1022372.contigs.RAST.CDS.2755 or ERR1022372.contigs.RAST.CDS.2921 | -
3OAS2M3: 2-methylpropionyl-ACPmalonyl-[acyl-carrier-protein] C-acyltransferase (decarboxylating) | 2-methylpropionyl-ACP,isobutyryl-ACP + H+ + Malonyl-[acyl-carrier protein] => 4-methyl-3-oxo-pentanoyl-ACP + acyl carrier protein + CO2 | cytosol | 2.3.1.41 | ERR1022372.contigs.RAST.CDS.2756 and ERR1022372.contigs.RAST.CDS.2751 | -
3OAR4M5: 4-methyl-3-oxo-pentanoyl-ACPNADP+ oxidoreductase | 4-methyl-3-oxo-pentanoyl-ACP + H+ + NADPH <=> 4-methyl-3-hydroxy-pentanoyl-ACP + NADP+ | cytosol | 1.1.1.100 | ERR1022372.contigs.RAST.CDS.171 or ERR1022372.contigs.RAST.CDS.1336 or ERR1022372.contigs.RAST.CDS.2915 or ERR1022372.contigs.RAST.CDS.441 or ERR1022372.contigs.RAST.CDS.2755 or ERR1022372.contigs.RAST.CDS.2921 | -
3OAS3M4: 3-methylbutanoyl-ACPmalonyl-[acyl-carrier-protein] C-acyltransferase (decarboxylating) | 3-methylbutanoyl-ACP,isovaleryl-ACP + H+ + Malonyl-[acyl-carrier protein] => 5-methyl-3-oxo-hexanoyl-ACP + acyl carrier protein + CO2 | cytosol | 2.3.1.41 | ERR1022372.contigs.RAST.CDS.2756 and ERR1022372.contigs.RAST.CDS.2751 | -
3OAR5M6: 5-methyl-3-oxo-hexanoyl-ACPNADP+ oxidoreductase | 5-methyl-3-oxo-hexanoyl-ACP + H+ + NADPH <=> 5-methyl-3-hydroxy-hexanoyl-ACP + NADP+ | cytosol | 1.1.1.100 | ERR1022372.contigs.RAST.CDS.441 or ERR1022372.contigs.RAST.CDS.2755 or ERR1022372.contigs.RAST.CDS.2921 or ERR1022372.contigs.RAST.CDS.1336 or ERR1022372.contigs.RAST.CDS.171 or ERR1022372.contigs.RAST.CDS.2915 | -
3HAD5M6: 5-methyl-3-hydroxy-hexanoyl-ACP hydro-lyase | 5-methyl-3-hydroxy-hexanoyl-ACP => 5-methyl-trans-hex-2-enoyl-ACP + H2O | cytosol | 4.2.1.59 | - | -
EAR5M6: 5mthex2eACP[c][e]:nad[c]P+ oxidoreductase (A-specific) | 5-methyl-trans-hex-2-enoyl-ACP + H+ + NADPH => 5-methyl-hexanoyl-ACP + NADP+ | cytosol | 1.3.1.10 | - | -
3OAS5M6: 5-methyl-hexanoyl-ACPmalonyl-[acyl-carrier-protein] C-acyltransferase (decarboxylating) | 5-methyl-hexanoyl-ACP + H+ + Malonyl-[acyl-carrier protein] => 7-methyl-3-oxo-octanoyl-ACP + acyl carrier protein + CO2 | cytosol | 2.3.1.41 | ERR1022372.contigs.RAST.CDS.2751 and ERR1022372.contigs.RAST.CDS.2756 | -
3OAR7M8: 7-methyl-3-oxo-octanoyl-ACPNADP+ oxidoreductase | 7-methyl-3-oxo-octanoyl-ACP + H+ + NADPH <=> 7-methyl-3-hydroxy-octanoyl-ACP + NADP+ | cytosol | 1.1.1.100 | ERR1022372.contigs.RAST.CDS.2915 or ERR1022372.contigs.RAST.CDS.1336 or ERR1022372.contigs.RAST.CDS.171 or ERR1022372.contigs.RAST.CDS.2755 or ERR1022372.contigs.RAST.CDS.441 or ERR1022372.contigs.RAST.CDS.2921 | -
3HAD7M8: 7-methyl-3-hydroxy-octanoyl-ACP hydro-lyase | 7-methyl-3-hydroxy-octanoyl-ACP => 7-methyl-trans-oct-2-enoyl-ACP + H2O | cytosol | 4.2.1.59 | - | -
EAR7M8: 7mtoct2eACP[c][e]:nad[c]P+ oxidoreductase (A-specific) | 7-methyl-trans-oct-2-enoyl-ACP + H+ + NADPH => 7-methyl-octanoyl-ACP + NADP+ | cytosol | 1.3.1.10 | - | -
3OAS7M8: 7-methyl-octanoyl-ACPmalonyl-[acyl-carrier-protein] C-acyltransferase (decarboxylating) | 7-methyl-octanoyl-ACP + H+ + Malonyl-[acyl-carrier protein] => 9-methyl-3-oxo-decanoyl-ACP + acyl carrier protein + CO2 | cytosol | 2.3.1.41 | ERR1022372.contigs.RAST.CDS.2751 and ERR1022372.contigs.RAST.CDS.2756 | -
3OAR9M10: 9-methyl-3-oxo-decanoyl-ACPNADP+ oxidoreductase | 9-methyl-3-oxo-decanoyl-ACP + H+ + NADPH <=> 9-methyl-3-hydroxy-decanoyl-ACP + NADP+ | cytosol | 1.1.1.100 | ERR1022372.contigs.RAST.CDS.1336 or ERR1022372.contigs.RAST.CDS.171 or ERR1022372.contigs.RAST.CDS.2915 or ERR1022372.contigs.RAST.CDS.2921 or ERR1022372.contigs.RAST.CDS.441 or ERR1022372.contigs.RAST.CDS.2755 | -
3HAD9M10: 9-methyl-3-hydroxy-decanoyl-ACP hydro-lyase | 9-methyl-3-hydroxy-decanoyl-ACP => 9-methyl-trans-dec-2-enoyl-ACP + H2O | cytosol | 4.2.1.59 | - | -
EAR9M10: 9mtdec2eACP[c][e]:nad[c]P+ oxidoreductase (A-specific | 9-methyl-trans-dec-2-enoyl-ACP + H+ + NADPH => 9-methyl-decanoyl-ACP + NADP+ | cytosol | 1.3.1.10 | - | -
3OAS9M10: 9-methyl-decanoyl-ACPmalonyl-[acyl-carrier-protein] C-acyltransferase (decarboxylating) | 9-methyl-decanoyl-ACP + H+ + Malonyl-[acyl-carrier protein] => 11-methyl-3-oxo-dodecanoyl-ACP + acyl carrier protein + CO2 | cytosol | 2.3.1.41 | ERR1022372.contigs.RAST.CDS.2751 and ERR1022372.contigs.RAST.CDS.2756 | -
3OAR11M12: 11-methyl-3-oxo-dodecanoyl-ACPNADP+ oxidoreductase | 11-methyl-3-oxo-dodecanoyl-ACP + H+ + NADPH <=> 11-methyl-3-hydroxy-dodecanoyl-ACP + NADP+ | cytosol | 1.1.1.100 | ERR1022372.contigs.RAST.CDS.2755 or ERR1022372.contigs.RAST.CDS.441 or ERR1022372.contigs.RAST.CDS.2921 or ERR1022372.contigs.RAST.CDS.2915 or ERR1022372.contigs.RAST.CDS.1336 or ERR1022372.contigs.RAST.CDS.171 | -
3HAD11M12: 11-methyl-3-hydroxy-dodecanoyl-ACP hydro-lyase | 11-methyl-3-hydroxy-dodecanoyl-ACP => 11-methyl-trans-dodec-2-enoyl-ACP + H2O | cytosol | 4.2.1.59 | - | -
EAR11M12: 11mtddec2eACP[c][e]:nad[c]P+ oxidoreductase (A-specific) | 11-methyl-trans-dodec-2-enoyl-ACP + H+ + NADPH => 11-methyl-dodecanoyl-ACP + NADP+ | cytosol | 1.3.1.10 | - | -
3OAS11M12: 11-methyl-dodecanoyl-ACPmalonyl-[acyl-carrier-protein] C-acyltransferase (decarboxylating) | 11-methyl-dodecanoyl-ACP + H+ + Malonyl-[acyl-carrier protein] => 13-methyl-3-oxo-tetra-decanoyl-ACP + acyl carrier protein + CO2 | cytosol | 2.3.1.41 | ERR1022372.contigs.RAST.CDS.2751 and ERR1022372.contigs.RAST.CDS.2756 | -
3OAR13M14: 13-methyl-3-oxo-tetra-decanoyl-ACPNADP+ oxidoreductase | 13-methyl-3-oxo-tetra-decanoyl-ACP + H+ + NADPH <=> 13-methyl-3-hydroxy-tetra-decanoyl-ACP + NADP+ | cytosol | 1.1.1.100 | ERR1022372.contigs.RAST.CDS.2915 or ERR1022372.contigs.RAST.CDS.1336 or ERR1022372.contigs.RAST.CDS.171 or ERR1022372.contigs.RAST.CDS.2755 or ERR1022372.contigs.RAST.CDS.441 or ERR1022372.contigs.RAST.CDS.2921 | -
3HAD13M14: 13-methyl-3-hydroxy-tetra-decanoyl-ACP hydro-lyase | 13-methyl-3-hydroxy-tetra-decanoyl-ACP => 13-methyl-trans-tetra-dec-2-enoyl-ACP + H2O | cytosol | 4.2.1.59 | - | -
EAR13M14: 13mtmrs2eACP[c][e]:nad[c]P+ oxidoreductase (A-specific) | 13-methyl-trans-tetra-dec-2-enoyl-ACP + H+ + NADPH => 13-methyl-tetra-decanoyl-ACP + NADP+ | cytosol | 1.3.1.10 | - | -
3OAS13M14: 13-methyl-tetra-decanoyl-ACPmalonyl-[acyl-carrier-protein] C-acyltransferase (decarboxylating) | 13-methyl-tetra-decanoyl-ACP + H+ + Malonyl-[acyl-carrier protein] => 15-methyl-3-oxo-hexa-decanoyl-ACP + acyl carrier protein + CO2 | cytosol | 2.3.1.41 | ERR1022372.contigs.RAST.CDS.2756 and ERR1022372.contigs.RAST.CDS.2751 | -
3OAR15M16: 15-methyl-3-oxo-hexa-decanoyl-ACPNADP+ oxidoreductase | 15-methyl-3-oxo-hexa-decanoyl-ACP + H+ + NADPH <=> 15-methyl-3-hydroxy-hexa-decanoyl-ACP + NADP+ | cytosol | 1.1.1.100 | ERR1022372.contigs.RAST.CDS.441 or ERR1022372.contigs.RAST.CDS.2755 or ERR1022372.contigs.RAST.CDS.2921 or ERR1022372.contigs.RAST.CDS.1336 or ERR1022372.contigs.RAST.CDS.171 or ERR1022372.contigs.RAST.CDS.2915 | -
3HAD15M16: 15-methyl-3-hydroxy-hexa-decanoyl-ACP hydro-lyase | 15-methyl-3-hydroxy-hexa-decanoyl-ACP => 15-methyl-trans-hexa-dec-2-enoyl-ACP + H2O | cytosol | 4.2.1.59 | - | -
EAR15M16: 15mtpalm2eACP[c][e]:nad[c]P+ oxidoreductase (A-specific) | 15-methyl-trans-hexa-dec-2-enoyl-ACP + H+ + NADPH => 15-methyl-hexa-decanoyl-ACP + NADP+ | cytosol | 1.3.1.10 | - | -
3OAS4M3O6: 4-methyl-3-oxo-hexanoyl-ACPmalonyl-[acyl-carrier-protein] C-acyltransferase (decarboxylating) | 2-methylbutanoyl-ACP,2-methylbutyryl-ACP + H+ + Malonyl-[acyl-carrier protein] => 4-methyl-3-oxo-hexanoyl-ACP + acyl carrier protein + CO2 | cytosol | 2.3.1.41 | ERR1022372.contigs.RAST.CDS.2756 and ERR1022372.contigs.RAST.CDS.2751 | -
3OAR4M6: 4-methyl-3-oxo-hexanoyl-ACPNADP+ oxidoreductase | 4-methyl-3-oxo-hexanoyl-ACP + H+ + NADPH <=> 4-methyl-3-hydroxy-hexanoyl-ACP + NADP+ | cytosol | 1.1.1.100 | ERR1022372.contigs.RAST.CDS.2921 or ERR1022372.contigs.RAST.CDS.441 or ERR1022372.contigs.RAST.CDS.2755 or ERR1022372.contigs.RAST.CDS.171 or ERR1022372.contigs.RAST.CDS.1336 or ERR1022372.contigs.RAST.CDS.2915 | -
3HAD4M6: 4-methyl-3-hydroxy-hexanoyl-ACP hydro-lyase | 4-methyl-3-hydroxy-hexanoyl-ACP => 4-methyl-trans-hex-2-enoyl-ACP + H2O | cytosol | 4.2.1.59 | - | -
EAR4M6: 4mthex2eACP[c][e]:nad[c]P+ oxidoreductase (A-specific) | 4-methyl-trans-hex-2-enoyl-ACP + H+ + NADPH => 4-methyl-hexanoyl-ACP + NADP+ | cytosol | 1.3.1.10 | - | -
3OAS4M6: 4-methyl-hexanoyl-ACPmalonyl-[acyl-carrier-protein] C-acyltransferase (decarboxylating) | 4-methyl-hexanoyl-ACP + H+ + Malonyl-[acyl-carrier protein] => 6-methyl-3-oxo-octanoyl-ACP + acyl carrier protein + CO2 | cytosol | 2.3.1.41 | ERR1022372.contigs.RAST.CDS.2751 and ERR1022372.contigs.RAST.CDS.2756 | -
3OAR6M8: 6-methyl-3-oxo-octanoyl-ACPNADP+ oxidoreductase | 6-methyl-3-oxo-octanoyl-ACP + H+ + NADPH <=> 6-methyl-3-hydroxy-octanoyl-ACP + NADP+ | cytosol | 1.1.1.100 | ERR1022372.contigs.RAST.CDS.1336 or ERR1022372.contigs.RAST.CDS.171 or ERR1022372.contigs.RAST.CDS.2915 or ERR1022372.contigs.RAST.CDS.441 or ERR1022372.contigs.RAST.CDS.2755 or ERR1022372.contigs.RAST.CDS.2921 | -
3HAD6M8: 6-methyl-3-hydroxy-octanoyl-ACP hydro-lyase | 6-methyl-3-hydroxy-octanoyl-ACP => 6-methyl-trans-oct-2-enoyl-ACP + H2O | cytosol | 4.2.1.59 | - | -
EAR6M8: 6mtoct2eACP[c][e]:nad[c]P+ oxidoreductase (A-specific) | 6-methyl-trans-oct-2-enoyl-ACP + H+ + NADPH => 6-methyl-octanoyl-ACP + NADP+ | cytosol | 1.3.1.10 | - | -
3OAS6M8: 6-methyl-octanoyl-ACPmalonyl-[acyl-carrier-protein] C-acyltransferase (decarboxylating) | 6-methyl-octanoyl-ACP + H+ + Malonyl-[acyl-carrier protein] => 8-methyl-3-oxo-decanoyl-ACP + acyl carrier protein + CO2 | cytosol | 2.3.1.41 | ERR1022372.contigs.RAST.CDS.2751 and ERR1022372.contigs.RAST.CDS.2756 | -
3OAR8M10: 8-methyl-3-oxo-decanoyl-ACPNADP+ oxidoreductase | 8-methyl-3-oxo-decanoyl-ACP + H+ + NADPH <=> 8-methyl-3-hydroxy-decanoyl-ACP + NADP+ | cytosol | 1.1.1.100 | ERR1022372.contigs.RAST.CDS.441 or ERR1022372.contigs.RAST.CDS.2755 or ERR1022372.contigs.RAST.CDS.2921 or ERR1022372.contigs.RAST.CDS.171 or ERR1022372.contigs.RAST.CDS.1336 or ERR1022372.contigs.RAST.CDS.2915 | -
3HAD8M10: 8-methyl-3-hydroxy-decanoyl-ACP hydro-lyase | 8-methyl-3-hydroxy-decanoyl-ACP => 8-methyl-trans-dec-2-enoyl-ACP + H2O | cytosol | 4.2.1.59 | - | -
EAR8M10: 8mtdec2eACP[c][e]:nad[c]P+ oxidoreductase (A-specific) | 8-methyl-trans-dec-2-enoyl-ACP + H+ + NADPH => 8-methyl-decanoyl-ACP + NADP+ | cytosol | 1.3.1.10 | - | -
3OAS8M10: 8-methyl-decanoyl-ACPmalonyl-[acyl-carrier-protein] C-acyltransferase (decarboxylating) | 8-methyl-decanoyl-ACP + H+ + Malonyl-[acyl-carrier protein] => 10-methyl-3-oxo-dodecanoyl-ACP + acyl carrier protein + CO2 | cytosol | 2.3.1.41 | ERR1022372.contigs.RAST.CDS.2756 and ERR1022372.contigs.RAST.CDS.2751 | -
3OAR10M12: 10-methyl-3-oxo-dodecanoyl-ACPNADP+ oxidoreductase | 10-methyl-3-oxo-dodecanoyl-ACP + H+ + NADPH <=> 10-methyl-3-hydroxy-dodecanoyl-ACP + NADP+ | cytosol | 1.1.1.100 | ERR1022372.contigs.RAST.CDS.1336 or ERR1022372.contigs.RAST.CDS.171 or ERR1022372.contigs.RAST.CDS.2915 or ERR1022372.contigs.RAST.CDS.2921 or ERR1022372.contigs.RAST.CDS.441 or ERR1022372.contigs.RAST.CDS.2755 | -
3HAD10M12: 10-methyl-3-hydroxy-dodecanoyl-ACP hydro-lyase | 10-methyl-3-hydroxy-dodecanoyl-ACP => 10-methyl-trans-dodec-2-enoyl-ACP + H2O | cytosol | 4.2.1.59 | - | -
EAR10M12: 10mtddec2eACP[c][e]:nad[c]P+ oxidoreductase (A-specific) | 10-methyl-trans-dodec-2-enoyl-ACP + H+ + NADPH => 10-methyl-dodecanoyl-ACP + NADP+ | cytosol | 1.3.1.10 | - | -
3OAS10M12: 10-methyl-dodecanoyl-ACPmalonyl-[acyl-carrier-protein] C-acyltransferase (decarboxylating) | 10-methyl-dodecanoyl-ACP + H+ + Malonyl-[acyl-carrier protein] => 12-methyl-3-oxo-tetra-decanoyl-ACP + acyl carrier protein + CO2 | cytosol | 2.3.1.41 | ERR1022372.contigs.RAST.CDS.2751 and ERR1022372.contigs.RAST.CDS.2756 | -
3OAR12M14: 12-methyl-3-oxo-tetra-decanoyl-ACPNADP+ oxidoreductase | 12-methyl-3-oxo-tetra-decanoyl-ACP + H+ + NADPH <=> 12-methyl-3-hydroxy-tetra-decanoyl-ACP + NADP+ | cytosol | 1.1.1.100 | ERR1022372.contigs.RAST.CDS.2915 or ERR1022372.contigs.RAST.CDS.171 or ERR1022372.contigs.RAST.CDS.1336 or ERR1022372.contigs.RAST.CDS.2921 or ERR1022372.contigs.RAST.CDS.2755 or ERR1022372.contigs.RAST.CDS.441 | -
3HAD12M14: 12-methyl-3-hydroxy-tetra-decanoyl-ACP hydro-lyase | 12-methyl-3-hydroxy-tetra-decanoyl-ACP => 12-methyl-trans-tetra-dec-2-enoyl-ACP + H2O | cytosol | 4.2.1.59 | - | -
EAR12M14: 12mtmrs2eACP[c][e]:nad[c]P+ oxidoreductase (A-specific) | 12-methyl-trans-tetra-dec-2-enoyl-ACP + H+ + NADPH => 12-methyl-tetra-decanoyl-ACP + NADP+ | cytosol | 1.3.1.10 | - | -
3OAS12M14: 12-methyl-tetra-decanoyl-ACPmalonyl-[acyl-carrier-protein] C-acyltransferase (decarboxylating) | 12-methyl-tetra-decanoyl-ACP + H+ + Malonyl-[acyl-carrier protein] => 14-methyl-3-oxo-hexa-decanoyl-ACP + acyl carrier protein + CO2 | cytosol | 2.3.1.41 | ERR1022372.contigs.RAST.CDS.2751 and ERR1022372.contigs.RAST.CDS.2756 | -
3OAR14M16: 14-methyl-3-oxo-hexa-decanoyl-ACPNADP+ oxidoreductase | 14-methyl-3-oxo-hexa-decanoyl-ACP + H+ + NADPH <=> 14-methyl-3-hydroxy-hexa-decanoyl-ACP + NADP+ | cytosol | 1.1.1.100 | ERR1022372.contigs.RAST.CDS.2915 or ERR1022372.contigs.RAST.CDS.1336 or ERR1022372.contigs.RAST.CDS.171 or ERR1022372.contigs.RAST.CDS.2921 or ERR1022372.contigs.RAST.CDS.2755 or ERR1022372.contigs.RAST.CDS.441 | -
3HAD14M16: 14-methyl-3-hydroxy-hexa-decanoyl-ACP hydro-lyase | 14-methyl-3-hydroxy-hexa-decanoyl-ACP => 14-methyl-trans-hexa-dec-2-enoyl-ACP + H2O | cytosol | 4.2.1.59 | - | -
EAR14M16: 14mtpalm2eACP[c][e]:nad[c]P+ oxidoreductase (A-specific) | 14-methyl-trans-hexa-dec-2-enoyl-ACP + H+ + NADPH => 14-methyl-hexa-decanoyl-ACP + NADP+ | cytosol | 1.3.1.10 | - | -
3OAS4M5: 4-methyl-pentanoyl-ACPmalonyl-[acyl-carrier-protein] C-acyltransferase (decarboxylating) | 4-methyl-pentanoyl-ACP + H+ + Malonyl-[acyl-carrier protein] => 6-methyl-3-oxo-heptanoyl-ACP + acyl carrier protein + CO2 | cytosol | 2.3.1.41 | ERR1022372.contigs.RAST.CDS.2751 and ERR1022372.contigs.RAST.CDS.2756 | -
3OAR6M7: 6-methyl-3-oxo-heptanoyl-ACPNADP+ oxidoreductase | 6-methyl-3-oxo-heptanoyl-ACP + H+ + NADPH <=> 6-methyl-3-hydroxy-heptanoyl-ACP + NADP+ | cytosol | 1.1.1.100 | ERR1022372.contigs.RAST.CDS.2915 or ERR1022372.contigs.RAST.CDS.171 or ERR1022372.contigs.RAST.CDS.1336 or ERR1022372.contigs.RAST.CDS.2755 or ERR1022372.contigs.RAST.CDS.441 or ERR1022372.contigs.RAST.CDS.2921 | -
3OAS60: 3-oxoacyl-[acyl-carrier-protein] synthase (n-C6:0) | Butyryl-ACP (n-C4:0ACP) + H+ + Malonyl-[acyl-carrier protein] => 3-Oxohexanoyl-[acyl-carrier protein] + acyl carrier protein + CO2 | cytosol | 2.3.1.41 | ERR1022372.contigs.RAST.CDS.2756 and ERR1022372.contigs.RAST.CDS.2751 | -
3OAR60: 3-oxoacyl-[acyl-carrier-protein] reductase (n-C6:0) | 3-Oxohexanoyl-[acyl-carrier protein] + H+ + NADPH <=> (R)-3-Hydroxyhexanoyl-[acyl-carrier protein] + NADP+ | cytosol | 1.1.1.100 | ERR1022372.contigs.RAST.CDS.2921 or ERR1022372.contigs.RAST.CDS.441 or ERR1022372.contigs.RAST.CDS.2755 or ERR1022372.contigs.RAST.CDS.1336 or ERR1022372.contigs.RAST.CDS.171 or ERR1022372.contigs.RAST.CDS.2915 | -
3OAS6M7: 6-methyl-heptanoyl-ACPmalonyl-[acyl-carrier-protein] C-acyltransferase (decarboxylating) | 6-methyl-heptanoyl-ACP + H+ + Malonyl-[acyl-carrier protein] => 8-methyl-3-oxo-nonanoyl-ACP + acyl carrier protein + CO2 | cytosol | 2.3.1.41 | ERR1022372.contigs.RAST.CDS.2751 and ERR1022372.contigs.RAST.CDS.2756 | -
3OAR8M9: 8-methyl-3-oxo-nonanoyl-ACPNADP+ oxidoreductase | 8-methyl-3-oxo-nonanoyl-ACP + H+ + NADPH <=> 8-methyl-3-hydroxy-nonanoyl-ACP + NADP+ | cytosol | 1.1.1.100 | ERR1022372.contigs.RAST.CDS.2915 or ERR1022372.contigs.RAST.CDS.1336 or ERR1022372.contigs.RAST.CDS.171 or ERR1022372.contigs.RAST.CDS.2755 or ERR1022372.contigs.RAST.CDS.441 or ERR1022372.contigs.RAST.CDS.2921 | -
3OAS80: 3-oxoacyl-[acyl-carrier-protein] synthase (n-C8:0) | H+ + Hexanoyl-ACP (n-C6:0ACP) + Malonyl-[acyl-carrier protein] => 3-Oxooctanoyl-[acyl-carrier protein] + acyl carrier protein + CO2 | cytosol | 2.3.1.41 | ERR1022372.contigs.RAST.CDS.2751 and ERR1022372.contigs.RAST.CDS.2756 | -
3OAR80: 3-oxoacyl-[acyl-carrier-protein] reductase (n-C8:0) | 3-Oxooctanoyl-[acyl-carrier protein] + H+ + NADPH <=> (R)-3-Hydroxyoctanoyl-[acyl-carrier protein] + NADP+ | cytosol | 1.1.1.100 | ERR1022372.contigs.RAST.CDS.2755 or ERR1022372.contigs.RAST.CDS.441 or ERR1022372.contigs.RAST.CDS.2921 or ERR1022372.contigs.RAST.CDS.2915 or ERR1022372.contigs.RAST.CDS.1336 or ERR1022372.contigs.RAST.CDS.171 | -
3OAS8M9: 8-methyl-nonanoyl-ACPmalonyl-[acyl-carrier-protein] C-acyltransferase (decarboxylating) | 8-methyl-nonanoyl-ACP + H+ + Malonyl-[acyl-carrier protein] => 10-methyl-3-oxo-undecanoyl-ACP + acyl carrier protein + CO2 | cytosol | 2.3.1.41 | ERR1022372.contigs.RAST.CDS.2751 and ERR1022372.contigs.RAST.CDS.2756 | -
3OAR10M11: 10-methyl-3-oxo-undecanoyl-ACPNADP+ oxidoreductase | 10-methyl-3-oxo-undecanoyl-ACP + H+ + NADPH <=> 10-methyl-3-hydroxy-undecanoyl-ACP + NADP+ | cytosol | 1.1.1.100 | ERR1022372.contigs.RAST.CDS.171 or ERR1022372.contigs.RAST.CDS.1336 or ERR1022372.contigs.RAST.CDS.2915 or ERR1022372.contigs.RAST.CDS.441 or ERR1022372.contigs.RAST.CDS.2755 or ERR1022372.contigs.RAST.CDS.2921 | -
ECOAH1R: 3-hydroxyacyl-CoA ((R)-3-hydroxybutanoyl-CoA) | (R)-3-hydroxybutanoyl-CoA(4-) <=> crotonoyl-CoA(4-) + H2O | cytosol | 4.2.1.55 | ERR1022372.contigs.RAST.CDS.709 | -
KAS14: beta-ketoacyl-ACP synthase | Acetyl-ACP + H+ + Malonyl-[acyl-carrier protein] => acyl carrier protein + Acetoacetyl-ACP + CO2 | cytosol | 2.3.1.41 | ERR1022372.contigs.RAST.CDS.2756 and ERR1022372.contigs.RAST.CDS.2751 | -
3OAR40: 3-oxoacyl-[acyl-carrier-protein] reductase (n-C4:0) | Acetoacetyl-ACP + H+ + NADPH <=> (3R)-3-Hydroxyacyl-[acyl-carrier protein] + NADP+ | cytosol | 1.1.1.100 | ERR1022372.contigs.RAST.CDS.2921 or ERR1022372.contigs.RAST.CDS.2755 or ERR1022372.contigs.RAST.CDS.441 or ERR1022372.contigs.RAST.CDS.2915 or ERR1022372.contigs.RAST.CDS.171 or ERR1022372.contigs.RAST.CDS.1336 | -
C180SN: Fatty acid biosynthesis (n-C18:0) | Acetoacetyl-ACP + 23 H+ + 7 Malonyl-[acyl-carrier protein] + 16 NADPH => 7 acyl carrier protein + 7 CO2 + 8 H2O + 16 NADP+ + Octadecanoyl-ACP (n-C18:0ACP) | cytosol | - | - | -